1165092.0 (lanl/friendlyNets): Cysteine and methionine metabolism
Organism: Lachnospiraceae bacterium JC7
19 reactions and 17 genes.
The model file names no subsystems; reactions are grouped by the subsystem or pathway that their identifiers have in BiGG, VMH, KEGG or MetaCyc, so a group may be only a fragment of its pathway.

reaction | equation | compartment | EC | gene rule | PMID
rxn00423_c0: acetyl-CoA:L-serine O-acetyltransferase | Acetyl-CoA + L-Serine → CoA + O-Acetyl-L-serine | cytosol | 2.3.1.30 | ETP73437.1 | -
rxn00649_c0: O3-acetyl-L-serine:hydrogen-sulfide 2-amino-2-carboxyethyltransferase | H2S + O-Acetyl-L-serine → Acetate + L-Cysteine | cytosol | 2.5.1.47, 2.5.1.65 | ETP73119.1 | -
rxn02302_c0: O-Acetyl-L-homoserine succinate-lyase (adding cysteine) | L-Cysteine + O-Acetyl-L-homoserine ⇌ Acetate + H+ + Cystathionine | cytosol | 2.5.1.48 | ETP73117.1 | -
rxn28338_c0: RXN-721 | L-Cysteine + O-Acetyl-L-homoserine ⇌ (2R)-2-azaniumyl-4-{[(2R)-2-azaniumyl-2-carboxylatoethyl]sulfanyl}butanoate + Acetate + H+ | cytosol | - | ETP73117.1 | -
rxn15395_c0: O-Succinyl-L-homoserine succinate-lyase (adding cysteine) | L-Cysteine + O-Succinyl-L-homoserine ⇌ Succinate + H+ + (2R)-2-azaniumyl-4-{[(2R)-2-azaniumyl-2-carboxylatoethyl]sulfanyl}butanoate | cytosol | 2.5.1.48, 4.2.99.9 | ETP72809.1 or ETP73346.1 or ETP73117.1 | -
rxn00647_c0: L-Cysteine:2-oxoglutarate aminotransferase | 2-Oxoglutarate + L-Cysteine ⇌ Mercaptopyruvate + L-Glutamate | cytosol | 2.6.1.1, 2.6.1.3 | ETP72008.1 or ETP73275.1 or ETP73048.1 | -
rxn00143_c0: S-Adenosyl-L-homocysteine homocysteinylribohydrolase | H2O + S-Adenosyl-homocysteine ⇌ Adenine + S-Ribosylhomocysteine | cytosol | 3.2.2.9 | ETP73523.1 | -
rxn01021_c0: Methylthioadenosine methylthioribohydrolase | 5-Methylthioadenosine + H2O ⇌ Adenine + 5-Methylthio-D-ribose | cytosol | 3.2.2.16, 3.2.2.9 | ETP73523.1 and ETP73523.1 | -
rxn00952_c0: O-acetyl-L-homoserine:hydrogen sulfide S-(3-amino-3-carboxypropyl)transferase | H2S + O-Acetyl-L-homoserine → Acetate + Homocysteine | cytosol | 2.5.1.49, 4.2.99.10 | ETP72809.1 or ETP73346.1 | -
rxn00693_c0: 5-Methyltetrahydrofolate:L-homocysteine S-methyltransferase | Homocysteine + 5-Methyltetrahydrofolate ⇌ L-Methionine + Tetrahydrofolate | cytosol | 2.1.1.13 | ETP73674.1 or ETP73673.1 | -
rxn00126_c0: ATP:L-methionine S-adenosyltransferase | H2O + ATP + L-Methionine → Phosphate + PPi + S-Adenosyl-L-methionine + H+ | cytosol | 2.5.1.6 | ETP72650.1 | -
rxn00127_c0: S-adenosyl-L-methionine carboxy-lyase [(5-deoxy-5-adenosyl)(3-aminopropyl)methylsulfonium-forming] | S-Adenosyl-L-methionine + H+ → CO2 + S-Adenosylmethioninamine | cytosol | 4.1.1.50 | ETP71883.1 | -
rxn01406_c0: S-Adenosylmethioninamine:putrescine 3-aminopropyltransferase | S-Adenosylmethioninamine + Putrescine → H+ + 5-Methylthioadenosine + Spermidine | cytosol | 2.5.1.16 | ETP72775.1 or ETP71880.1 | -
rxn06077_c0: L-methionine:oxidized-thioredoxin S-oxidoreductase | H2O + L-Methionine + trdox ⇌ L-Methionine S-oxide + trdrd | cytosol | 1.8.4.13, 1.8.4.14 | ETP73738.1 | -
rxn06078_c0: O-acetyl-L-homoserine acetate-lyase (L-homocysteine forming) | O-Acetyl-L-homoserine + H2S2O3 + trdrd → Acetate + H+ + Sulfite + Homocysteine + trdox | cytosol | - | ETP72809.1 or ETP73346.1 | -
rxn01304_c0: Succinyl-CoA:L-homoserine O-succinyltransferase | Succinyl-CoA + L-Homoserine → CoA + O-Succinyl-L-homoserine | cytosol | 2.3.1.46 | ETP72649.1 | -
rxn05957_c0: O4-succinyl-L-homoserine:hydrogen sulfide S-(3-amino-3-carboxypropyl)transferase | O-Succinyl-L-homoserine + H2S → Succinate + Homocysteine | cytosol | 2.5.1.-, 2.5.1.48 | ETP72809.1 or ETP73346.1 or ETP73117.1 | -
rxn00740_c0: O-Succinyl-L-homoserine succinate-lyase (deaminating; 2-oxobutanoate-forming) | H2O + O-Succinyl-L-homoserine → NH3 + Succinate + H+ + 2-Oxobutyrate | cytosol | 2.5.1.48, 4.3.1.- | ETP73117.1 | -
rxn00141_c0: S-Adenosyl-L-homocysteine hydrolase | H2O + S-Adenosyl-homocysteine → Homocysteine + Adenosine | cytosol | 3.3.1.1 | - | -